# Citrate cycle (TCA cycle) - Deinococcus sp. D7000
KEGG pathway deid00020
Organism: Deinococcus sp. D7000 (Prokaryotes > Bacteria > Deinococcota > Deinococcus)
Genes are placed on KEGG's reference pathway by orthology. The organism may not use every step.
Only part of this genome's gene assignments is listed here.
Class: Metabolism > Carbohydrate metabolism

The citrate cycle (TCA cycle, Krebs cycle) is an important aerobic pathway for the final steps of the oxidation of carbohydrates and fatty acids. The cycle starts with acetyl-CoA, the activated form of acetate, derived from glycolysis and pyruvate oxidation for carbohydrates and from beta oxidation of fatty acids. The two-carbon acetyl group in acetyl-CoA is transferred to the four-carbon compound of oxaloacetate to form the six-carbon compound of citrate. In a series of reactions two carbons in citrate are oxidized to CO2 and the reaction pathway supplies NADH for use in the oxidative phosphorylation and other metabolic processes. The pathway also supplies important precursor metabolites including 2-oxoglutarate. At the end of the cycle the remaining four-carbon part is transformed back to oxaloacetate. According to the genome sequence data, many organisms seem to lack genes for the full cycle, but contain genes for specific segments.

## Citrate cycle (TCA cycle, Krebs cycle) (module M00009, complete in this genome)
1. Acetyl-CoA + Oxaloacetate <=> Citrate. Citrate + CoA <=> Acetyl-CoA + H2O + Oxaloacetate (R00351, EC 2.3.3.1, 2.3.3.3, 2.3.3.5). Catalysed by citrate synthase: HLB42_14910; 2-methylcitrate synthase: HLB42_12835; citrate (Re)-synthase: HLB42_14905.
2. Citrate <=> Isocitrate. Citrate <=> cis-Aconitate + H2O (R01325, EC 4.2.1.3). Catalysed by aconitate hydratase A / 2-methylisocitrate dehydratase: acnA (HLB42_12205). Then: Isocitrate <=> cis-Aconitate + H2O (R01900, EC 4.2.1.3). Catalysed by aconitate hydratase A / 2-methylisocitrate dehydratase: acnA. Alternatively: Citrate <=> Isocitrate (R01324, EC 4.2.1.3). Catalysed by aconitate hydratase A / 2-methylisocitrate dehydratase: acnA.
3. Isocitrate => 2-Oxoglutarate. Isocitrate + NADP+ <=> Oxalosuccinate + NADPH + H+ (R01899, EC 1.1.1.42). Catalysed by isocitrate dehydrogenase: HLB42_02475, icd (HLB42_11335). Then: Oxalosuccinate <=> 2-Oxoglutarate + CO2 (R00268, EC 1.1.1.42). Catalysed by isocitrate dehydrogenase: HLB42_02475, icd. Alternatively: Isocitrate + NADP+ <=> 2-Oxoglutarate + CO2 + NADPH + H+ (R00267, EC 1.1.1.42). Catalysed by isocitrate dehydrogenase: HLB42_02475, icd.
4. 2-Oxoglutarate + Enzyme N6-(lipoyl)lysine => [Dihydrolipoyllysine-residue succinyltransferase] S-succinyldihydrolipoyllysine. 2-Oxoglutarate + Thiamin diphosphate <=> 3-Carboxy-1-hydroxypropyl-ThPP + CO2 (R00621, EC 1.2.4.2). Catalysed by 2-oxoglutarate dehydrogenase E1 component: HLB42_14720. Then: 3-Carboxy-1-hydroxypropyl-ThPP + Enzyme N6-(lipoyl)lysine <=> [Dihydrolipoyllysine-residue succinyltransferase] S-succinyldihydrolipoyllysine + Thiamin diphosphate (R03316, EC 1.2.4.2). Catalysed by 2-oxoglutarate dehydrogenase E1 component: HLB42_14720. Alternatively: 2-Oxoglutarate + Enzyme N6-(lipoyl)lysine <=> [Dihydrolipoyllysine-residue succinyltransferase] S-succinyldihydrolipoyllysine + CO2 (R01700, EC 1.2.4.2). Catalysed by 2-oxoglutarate dehydrogenase E1 component: HLB42_14720.
5. [Dihydrolipoyllysine-residue succinyltransferase] S-succinyldihydrolipoyllysine <=> Succinyl-CoA + Enzyme N6-(dihydrolipoyl)lysine. Succinyl-CoA + Enzyme N6-(dihydrolipoyl)lysine <=> CoA + [Dihydrolipoyllysine-residue succinyltransferase] S-succinyldihydrolipoyllysine (R02570, EC 2.3.1.61). Catalysed by 2-oxoglutarate dehydrogenase E2 component (dihydrolipoamide succinyltransferase): odhB (HLB42_02680).
6. Enzyme N6-(dihydrolipoyl)lysine <=> Enzyme N6-(lipoyl)lysine. Enzyme N6-(dihydrolipoyl)lysine + NAD+ <=> Enzyme N6-(lipoyl)lysine + NADH + H+ (R07618, EC 1.8.1.4). Catalysed by dihydrolipoyl dehydrogenase: lpdA (HLB42_03065), lpdA (HLB42_13635).
7. Succinyl-CoA <=> Succinate. ATP + Succinate + CoA <=> ADP + Orthophosphate + Succinyl-CoA (R00405, EC 6.2.1.5). Catalysed by succinyl-CoA synthetase alpha subunit: sucD (HLB42_08150); succinyl-CoA synthetase beta subunit: sucC (HLB42_08145).
8. Succinate <=> Fumarate. Quinone + Succinate <=> Hydroquinone + Fumarate (R02164, EC 1.3.5.1). Catalysed by succinate dehydrogenase flavoprotein subunit: HLB42_06660; succinate dehydrogenase iron-sulfur subunit: HLB42_06655; succinate dehydrogenase cytochrome b subunit: sdhC (HLB42_06670).
9. Fumarate <=> (S)-Malate. (S)-Malate <=> Fumarate + H2O (R01082, EC 4.2.1.2). Catalysed by fumarate hydratase, class II: fumC (HLB42_16705).
10. (S)-Malate <=> Oxaloacetate. (S)-Malate + NAD+ <=> Oxaloacetate + NADH + H+ (R00342, EC 1.1.1.37). Catalysed by malate dehydrogenase: HLB42_14930.

## Pyruvate oxidation, pyruvate => acetyl-CoA (module M00307, complete in this genome)
1. Pyruvate + Thiamin diphosphate => 2-(alpha-Hydroxyethyl)thiamine diphosphate. Pyruvate + Thiamin diphosphate <=> 2-(alpha-Hydroxyethyl)thiamine diphosphate + CO2 (R00014, EC 1.2.4.1). Catalysed by pyruvate dehydrogenase E1 component subunit alpha: pdhA (HLB42_13310); pyruvate dehydrogenase E1 component subunit beta: HLB42_13305; pyruvate dehydrogenase E1 component: aceE (HLB42_14670).
2. 2-(alpha-Hydroxyethyl)thiamine diphosphate + Enzyme N6-(lipoyl)lysine <=> [Dihydrolipoyllysine-residue acetyltransferase] S-acetyldihydrolipoyllysine + Thiamin diphosphate (R03270, EC 1.2.4.1). Catalysed by pyruvate dehydrogenase E1 component subunit alpha: pdhA; pyruvate dehydrogenase E1 component subunit beta: HLB42_13305; pyruvate dehydrogenase E1 component: aceE.
3. [Dihydrolipoyllysine-residue acetyltransferase] S-acetyldihydrolipoyllysine <=> Acetyl-CoA + Enzyme N6-(dihydrolipoyl)lysine. Acetyl-CoA + Enzyme N6-(dihydrolipoyl)lysine <=> CoA + [Dihydrolipoyllysine-residue acetyltransferase] S-acetyldihydrolipoyllysine (R02569, EC 2.3.1.12). Catalysed by pyruvate dehydrogenase E2 component (dihydrolipoyllysine-residue acetyltransferase): HLB42_14665.
  Alternative to steps 1-3: Pyruvate => Acetyl-CoA. Pyruvate + CoA + NAD+ <=> Acetyl-CoA + CO2 + NADH + H+ (R00209, EC 1.2.1.104). Catalysed by pyruvate dehydrogenase E1 component subunit alpha: pdhA; pyruvate dehydrogenase E1 component subunit beta: HLB42_13305; pyruvate dehydrogenase E1 component: aceE; dihydrolipoyl dehydrogenase: lpdA; pyruvate dehydrogenase E2 component (dihydrolipoyllysine-residue acetyltransferase): HLB42_14665.
4. Enzyme N6-(dihydrolipoyl)lysine <=> Enzyme N6-(lipoyl)lysine. Reaction R07618 (lpdA), as in step 6 of module M00009.

## Further reactions
  Oxaloacetate => Phosphoenolpyruvate. ATP + Oxaloacetate <=> ADP + Phosphoenolpyruvate + CO2 (R00341, EC 4.1.1.49). Catalysed by phosphoenolpyruvate carboxykinase (ATP): pckA (HLB42_09215).

## Modules complete in this genome
  Citrate cycle, first carbon oxidation, oxaloacetate => 2-oxoglutarate (M00010)
  Citrate cycle, second carbon oxidation, 2-oxoglutarate => oxaloacetate (M00011)
  Gluconeogenesis, oxaloacetate => fructose-6P (M00003)
  Citrate cycle (TCA cycle, Krebs cycle) (M00009)
  Pyruvate oxidation, pyruvate => acetyl-CoA (M00307)
